Pathway: Metabolic pathways - Methylocapsa sp. D3K7 (part 5 of 7)
KEGG pathway medk01100
Organism: Methylocapsa sp. D3K7 (Prokaryotes > Bacteria > Alphaproteobacteria > Methylocapsa)
Projected from a reference pathway through KEGG orthologs, so not all of it need apply to this organism.

Further reactions:
- Crotonoyl-CoA <=> (S)-3-Hydroxybutanoyl-CoA. (S)-3-Hydroxybutanoyl-CoA <=> Crotonoyl-CoA + H2O (R03026, EC 4.2.1.150, 4.2.1.17). Catalysed by short-chain-enoyl-CoA hydratase: QEV83_01085; 3-hydroxyacyl-CoA dehydrogenase / enoyl-CoA hydratase / 3-hydroxybutyryl-CoA epimerase: QEV83_17260; 3-hydroxyacyl-CoA dehydrogenase / enoyl-CoA hydratase / 3-hydroxybutyryl-CoA epimerase / enoyl-CoA isomerase: fadB.
- (S)-3-Hydroxybutanoyl-CoA <=> Acetoacetyl-CoA. (S)-3-Hydroxybutanoyl-CoA + NAD+ <=> Acetoacetyl-CoA + NADH + H+ (R01975, EC 1.1.1.35). Catalysed by 3-hydroxyacyl-CoA dehydrogenase / enoyl-CoA hydratase / 3-hydroxybutyryl-CoA epimerase: QEV83_17260; 3-hydroxyacyl-CoA dehydrogenase / enoyl-CoA hydratase / 3-hydroxybutyryl-CoA epimerase / enoyl-CoA isomerase: fadB.
- 3-Oxopropanoate <=> 3-Hydroxypropanoate. 3-Hydroxypropanoate + NADP+ <=> 3-Oxopropanoate + NADPH + H+ (R09289, EC 1.1.1.-). Catalysed by 3-hydroxy acid dehydrogenase / malonic semialdehyde reductase: QEV83_09770.
- 3-Hydroxypropionyl-CoA <=> Propenoyl-CoA. 3-Hydroxypropionyl-CoA <=> Propenoyl-CoA + H2O (R03045, EC 4.2.1.17). Catalysed by 3-hydroxyacyl-CoA dehydrogenase / enoyl-CoA hydratase / 3-hydroxybutyryl-CoA epimerase: QEV83_17260; 3-hydroxyacyl-CoA dehydrogenase / enoyl-CoA hydratase / 3-hydroxybutyryl-CoA epimerase / enoyl-CoA isomerase: fadB.
- (3S)-Citramalyl-CoA <=> Acetyl-CoA + Pyruvate (R00237, EC 4.1.3.25). Catalysed by malyl-CoA/(S)-citramalyl-CoA lyase: QEV83_04540.
- Pyruvate <=> Oxaloacetate. ATP + Pyruvate + HCO3- <=> ADP + Orthophosphate + Oxaloacetate (R00344, EC 6.4.1.1). Catalysed by pyruvate carboxylase: pyc (QEV83_06270).
- 2-Oxoglutarate + Acetyl-CoA <=> (R)-2-Hydroxybutane-1,2,4-tricarboxylate. Acetyl-CoA + H2O + 2-Oxoglutarate <=> (R)-2-Hydroxybutane-1,2,4-tricarboxylate + CoA (R00271, EC 2.3.3.14). Catalysed by homocitrate synthase NifV: nifV (QEV83_10700).
- 2-Oxoglutarate <=> L-Glutamate. L-Glutamate + NADP+ + H2O <=> 2-Oxoglutarate + Ammonia + NADPH + H+ (R00248, EC 1.4.1.13). Catalysed by glutamate synthase (NADPH) small chain: QEV83_15790.
- 5'-Methylthioadenosine <=> S-Methyl-5-thio-D-ribose 1-phosphate. 5'-Methylthioadenosine + Orthophosphate <=> Adenine + S-Methyl-5-thio-D-ribose 1-phosphate (R01402, EC 2.4.2.28). Catalysed by 5'-methylthioadenosine phosphorylase: QEV83_11915; purine-nucleoside/S-methyl-5'-thioadenosine phosphorylase / adenosine deaminase: pgeF.
- S-Methyl-5-thio-D-ribose 1-phosphate <=> S-Methyl-5-thio-D-ribulose 1-phosphate (R04420, EC 5.3.1.23). Catalysed by methylthioribose-1-phosphate isomerase: mtnA (QEV83_04960).
- Geranylgeranyl diphosphate <=> Prephytoene diphosphate. 2 Geranylgeranyl diphosphate <=> Diphosphate + Prephytoene diphosphate (R02065, EC 2.5.1.32). Catalysed by 15-cis-phytoene synthase: QEV83_18455.
- Prephytoene diphosphate <=> 15-cis-Phytoene. Prephytoene diphosphate <=> Diphosphate + 15-cis-Phytoene (R04218, EC 2.5.1.32). Catalysed by 15-cis-phytoene synthase: QEV83_18455.
- Phosphoenolpyruvate <=> Pyruvate. ATP + Pyruvate <=> ADP + Phosphoenolpyruvate (R00200, EC 2.7.1.40). Catalysed by pyruvate kinase: pyk (QEV83_02190).
- (S)-2-Hydroxyglutarate <=> 2-Oxoglutarate. (S)-2-Hydroxyglutarate + Quinone <=> 2-Oxoglutarate + Hydroquinone (R12217, EC 1.1.5.13). Catalysed by (S)-2-hydroxyglutarate dehydrogenase: lhgO (QEV83_02430).
- Glutaryl-CoA <=> Crotonoyl-CoA. Glutaryl-CoA + Electron-transferring flavoprotein <=> Crotonoyl-CoA + Reduced electron-transferring flavoprotein + CO2 (R02488, EC 1.3.8.6). Catalysed by glutaryl-CoA dehydrogenase: QEV83_01080, QEV83_02175.
- UDP-3-O-(3-hydroxytetradecanoyl)-D-glucosamine <=> UDP-2,3-bis(3-hydroxytetradecanoyl)glucosamine. UDP-3-O-(3-hydroxytetradecanoyl)-D-glucosamine + (3R)-3-Hydroxytetradecanoyl-[acyl-carrier protein] <=> UDP-2,3-bis(3-hydroxytetradecanoyl)glucosamine + Acyl-carrier protein (R04550, EC 2.3.1.191). Catalysed by UDP-3-O-[3-hydroxymyristoyl] glucosamine N-acyltransferase: QEV83_03425.
- 2,3,2'3'-Tetrakis(3-hydroxytetradecanoyl)-D-glucosaminyl-1,6-beta-D-glucosamine 1,4'-bisphosphate <=> 3-Deoxy-D-manno-octulosonyl-lipid IV(A). 2,3,2'3'-Tetrakis(3-hydroxytetradecanoyl)-D-glucosaminyl-1,6-beta-D-glucosamine 1,4'-bisphosphate + CMP-3-deoxy-D-manno-octulosonate <=> 3-Deoxy-D-manno-octulosonyl-lipid IV(A) + CMP (R04658, EC 2.4.99.12). Catalysed by 3-deoxy-D-manno-octulosonic-acid transferase: QEV83_19065.
- 3-Deoxy-D-manno-octulosonyl-lipid IV(A) <=> KDO2-lipid IVA. 3-Deoxy-D-manno-octulosonyl-lipid IV(A) + CMP-3-deoxy-D-manno-octulosonate <=> KDO2-lipid IVA + CMP (R05074, EC 2.4.99.13). Catalysed by 3-deoxy-D-manno-octulosonic-acid transferase: QEV83_19065.
- 2-Phosphoglycolate <=> Glycolate. 2-Phosphoglycolate + H2O <=> Glycolate + Orthophosphate (R01334, EC 3.1.3.18). Catalysed by phosphoglycolate phosphatase: QEV83_13990.
- Glycolate + Oxygen <=> Glyoxylate + Hydrogen peroxide (R00475, EC 1.1.3.15). Catalysed by glycolate dehydrogenase FAD-linked subunit: QEV83_07115; glycolate dehydrogenase FAD-binding subunit: glcE (QEV83_12190); glycolate dehydrogenase iron-sulfur subunit: glcF (QEV83_12185).
- Glyoxylate + L-Glutamate <=> 2-Oxoglutarate + Glycine. Glycine + 2-Oxoglutarate <=> Glyoxylate + L-Glutamate (R00372, EC 2.6.1.44). Catalysed by alanine-glyoxylate transaminase / serine-glyoxylate transaminase / serine-pyruvate transaminase: QEV83_04565.
- Glyoxylate <=> Glycine. L-Alanine + Glyoxylate <=> Pyruvate + Glycine (R00369, EC 2.6.1.44). Catalysed by alanine-glyoxylate transaminase / serine-glyoxylate transaminase / serine-pyruvate transaminase: QEV83_04565.
- D-Ribulose 1-phosphate <=> Glycerone phosphate. D-Ribulose 1-phosphate <=> Glycerone phosphate + Glycolaldehyde (R12696, EC 4.1.2.17). Catalysed by L-fuculose-phosphate aldolase: QEV83_00415.
- Demethylmenaquinol <=> Menaquinol. Demethylmenaquinol + S-Adenosyl-L-methionine <=> Menaquinol + S-Adenosyl-L-homocysteine (R09736, EC 2.1.1.163). Catalysed by demethylmenaquinone methyltransferase / 2-methoxy-6-polyprenyl-1,4-benzoquinol methylase: ubiE.
- 5-Carboxy-2-pentenoyl-CoA <=> (3S)-3-Hydroxyadipyl-CoA. 5-Carboxy-2-pentenoyl-CoA + H2O <=> (3S)-3-Hydroxyadipyl-CoA (R06942, EC 4.2.1.17). Catalysed by 3-hydroxyacyl-CoA dehydrogenase / enoyl-CoA hydratase / 3-hydroxybutyryl-CoA epimerase: QEV83_17260; 3-hydroxyacyl-CoA dehydrogenase / enoyl-CoA hydratase / 3-hydroxybutyryl-CoA epimerase / enoyl-CoA isomerase: fadB.
- (3S)-3-Hydroxyadipyl-CoA <=> 3-Oxoadipyl-CoA. (3S)-3-Hydroxyadipyl-CoA + NAD+ <=> 3-Oxoadipyl-CoA + NADH + H+ (R06941, EC 1.1.1.157, 1.1.1.35). Catalysed by 3-hydroxybutyryl-CoA dehydrogenase: QEV83_13625; 3-hydroxyacyl-CoA dehydrogenase / enoyl-CoA hydratase / 3-hydroxybutyryl-CoA epimerase: QEV83_17260; 3-hydroxyacyl-CoA dehydrogenase / enoyl-CoA hydratase / 3-hydroxybutyryl-CoA epimerase / enoyl-CoA isomerase: fadB.
- Coproporphyrin III <=> Fe-coproporphyrin III. Fe-coproporphyrin III + 2 H+ <=> Coproporphyrin III + Fe2+ (R11329, EC 4.99.1.9). Catalysed by protoporphyrin/coproporphyrin ferrochelatase: hemH.
- GDP-mannose <=> GDP-L-galactose (R00889, EC 5.1.3.18). Catalysed by GDP-D-mannose 3', 5'-epimerase: QEV83_15745.
- Oxaloacetate <=> L-Aspartate. L-Aspartate + 2-Oxoglutarate <=> Oxaloacetate + L-Glutamate (R00355, EC 2.6.1.1). Catalysed by aspartate aminotransferase: QEV83_05580.
- CO2 <=> Formylmethanofuran. Formylmethanofuran + 2 Oxidized ferredoxin + H2O <=> Methanofuran + 2 Reduced ferredoxin + CO2 + 2 H+ (R03015, EC 1.2.7.12). Catalysed by formylmethanofuran dehydrogenase subunit A: QEV83_11695; formylmethanofuran dehydrogenase subunit B: QEV83_11700; formylmethanofuran dehydrogenase subunit C: QEV83_11685.
- Formylmethanofuran <=> 5-Formyl-5,6,7,8-tetrahydromethanopterin. Formylmethanofuran + 5,6,7,8-Tetrahydromethanopterin <=> Methanofuran + 5-Formyl-5,6,7,8-tetrahydromethanopterin (R03390, EC 2.3.1.101). Catalysed by formylmethanofuran--tetrahydromethanopterin N-formyltransferase: fhcD (QEV83_11690).
- 5-Formyl-5,6,7,8-tetrahydromethanopterin <=> 5,10-Methenyltetrahydromethanopterin. 5,10-Methenyltetrahydromethanopterin + H2O <=> 5-Formyl-5,6,7,8-tetrahydromethanopterin + H+ (R03464, EC 3.5.4.27). Catalysed by methenyltetrahydromethanopterin cyclohydrolase: mch (QEV83_11770).
- Glycine <=> 5-Aminolevulinate. Succinyl-CoA + Glycine <=> 5-Aminolevulinate + CoA + CO2 (R00830, EC 2.3.1.37). Catalysed by 5-aminolevulinate synthase: hemA (QEV83_07920).
- Sirohydrochlorin <=> Siroheme. Siroheme + 2 H+ <=> Fe2+ + Sirohydrochlorin (R02864, EC 4.99.1.4). Catalysed by uroporphyrin-III C-methyltransferase / precorrin-2 dehydrogenase / sirohydrochlorin ferrochelatase: cysG.
- N-Acetyl-L-citrulline <=> L-Citrulline. N-Acetyl-L-citrulline + H2O <=> Acetate + L-Citrulline (R09107, EC 3.5.1.16). Catalysed by acetylornithine deacetylase: argE.
- Anthraniloyl-CoA <=> 2-Methylquinolin-4-ol. Anthraniloyl-CoA + 2 Malonyl-CoA <=> 2-Methylquinolin-4-ol + 3 CO2 + 3 CoA (R12049, EC 2.3.1.-). Catalysed by acyl carrier protein: QEV83_00600, QEV83_12990, QEV83_14235.
- Indoleglycerol phosphate <=> Indole. Indoleglycerol phosphate <=> Indole + D-Glyceraldehyde 3-phosphate (R02340, EC 4.2.1.20). Catalysed by tryptophan synthase alpha chain: trpA; tryptophan synthase beta chain: trpB.
- Nitrogen <=> Ammonia. 16 ATP + Nitrogen + 8 Reduced ferredoxin + 8 H+ + 16 H2O <=> 16 Orthophosphate + 16 ADP + 8 Oxidized ferredoxin + 2 Ammonia + Hydrogen (R05185, EC 1.18.6.1). Catalysed by nitrogenase molybdenum-iron protein alpha chain: nifD (QEV83_10595); nitrogenase iron protein NifH: nifH (QEV83_10590); nitrogenase molybdenum-iron protein beta chain: nifK (QEV83_10600).
- Ammonia <=> Hydroxylamine. Ammonia + Oxygen + Ubiquinol <=> Hydroxylamine + H2O + Ubiquinone (R00148, EC 1.14.99.39). Catalysed by methane/ammonia monooxygenase subunit B: amoB; methane/ammonia monooxygenase subunit C: amoC.
- Acetate <=> Acetyl-CoA. ATP + Acetate + CoA <=> AMP + Diphosphate + Acetyl-CoA (R00235, EC 6.2.1.1). Catalysed by acetyl-CoA synthetase: acs (QEV83_12980).
- 5,10-Methylenetetrahydrofolate <=> 5-Methyltetrahydrofolate. 5-Methyltetrahydrofolate + NAD+ <=> 5,10-Methylenetetrahydrofolate + NADH + H+ (R07168, EC 1.5.1.54). Catalysed by methylenetetrahydrofolate reductase (NADH): metF (QEV83_18055).
- L-4-Hydroxyphenylglycine + L-Arginine + L-Serine <=> Nocardicin G. 5 ATP + 3 L-4-Hydroxyphenylglycine + L-Arginine + L-Serine + H2O <=> 5 AMP + 5 Diphosphate + Nocardicin G + L-4-Hydroxyphenylglycyl-L-arginine (R10880). Catalysed by MbtH protein: QEV83_05485.
- 2-trans,6-trans-Farnesal <=> Farnesoic acid. 2-trans,6-trans-Farnesal + NAD+ + H2O <=> Farnesoic acid + NADH + H+ (R08146, EC 1.2.1.3). Catalysed by aldehyde dehydrogenase (NAD+): QEV83_12355.
- 7,8-Dihydroneopterin 3'-triphosphate <=> 6-Pyruvoyltetrahydropterin. 7,8-Dihydroneopterin 3'-triphosphate <=> 6-Pyruvoyltetrahydropterin + Triphosphate (R04286, EC 4.2.3.12). Catalysed by 6-pyruvoyltetrahydropterin/6-carboxytetrahydropterin synthase: queD.
- D-Glyceraldehyde 3-phosphate <=> (5-Formylfuran-3-yl)methyl phosphate. (5-Formylfuran-3-yl)methyl phosphate + Orthophosphate + 2 H2O <=> 2 D-Glyceraldehyde 3-phosphate (R10935, EC 4.2.3.153). Catalysed by (5-formylfuran-3-yl)methyl phosphate synthase: QEV83_11720.
- [5-(Aminomethyl)furan-3-yl]methyl diphosphate + gamma-Glutamyltyramine <=> (4-{4-[2-(gamma-L-Glutamylamino)ethyl]phenoxymethyl}furan-2-yl)methanamine. [5-(Aminomethyl)furan-3-yl]methyl diphosphate + gamma-Glutamyltyramine <=> (4-{4-[2-(gamma-L-Glutamylamino)ethyl]phenoxymethyl}furan-2-yl)methanamine + Diphosphate (R11040, EC 2.5.1.131). Catalysed by (4-(4-[2-(gamma-L-glutamylamino)ethyl]phenoxymethyl)furan-2-yl)methanamine synthase: QEV83_11745.
- Phosphoenolpyruvate <=> (2R)-O-Phospho-3-sulfolactate. (2R)-O-Phospho-3-sulfolactate <=> Sulfite + Phosphoenolpyruvate (R07476, EC 4.4.1.19). Catalysed by phosphosulfolactate synthase: QEV83_11380.
- (2R)-3-Sulfolactate <=> 3-Sulfopyruvate. (2R)-3-Sulfolactate + NAD+ <=> 3-Sulfopyruvate + NADH + H+ (R07136, EC 1.1.1.37). Catalysed by malate dehydrogenase: mdh.
- L-Aspartate 4-semialdehyde <=> L-2,4-Diaminobutanoate. L-Glutamate + L-Aspartate 4-semialdehyde <=> 2-Oxoglutarate + L-2,4-Diaminobutanoate (R06977, EC 2.6.1.76). Catalysed by diaminobutyrate-2-oxoglutarate transaminase: QEV83_05480.
- 3-Aminopropanal <=> beta-Alanine. 3-Aminopropanal + NAD+ + H2O <=> beta-Alanine + NADH + H+ (R00904, EC 1.2.1.3). Catalysed by aldehyde dehydrogenase (NAD+): QEV83_12355.
- 8-Amino-7-(carboxyamino)nonanoate <=> Dethiobiotin. 8-Amino-7-(carboxyamino)nonanoate + ATP <=> Dethiobiotin + ADP + Orthophosphate (R12934, EC 6.3.3.3). Catalysed by dethiobiotin synthetase: bioD.
- D-Glucose 1-phosphate <=> CDP-glucose. CTP + D-Glucose 1-phosphate <=> Diphosphate + CDP-glucose (R00956, EC 2.7.7.33). Catalysed by glucose-1-phosphate cytidylyltransferase: rfbF (QEV83_02280).
- 1D-myo-Inositol 3-phosphate <=> myo-Inositol. 1D-myo-Inositol 3-phosphate + H2O <=> myo-Inositol + Orthophosphate (R01187, EC 3.1.3.25). Catalysed by myo-inositol-1(or 4)-monophosphatase: QEV83_19055, QEV83_19120.
- N4-Acetylaminobutanal <=> 4-Acetamidobutanoate. N4-Acetylaminobutanal + NAD+ + H2O <=> 4-Acetamidobutanoate + NADH + H+ (R05050, EC 1.2.1.3). Catalysed by aldehyde dehydrogenase (NAD+): QEV83_12355.
- 2-Oxo-2,3-dihydrofuran-5-acetate <=> 3-Oxoadipate. 2-Oxo-2,3-dihydrofuran-5-acetate + H2O <=> 3-Oxoadipate (R02991, EC 3.1.1.24). Catalysed by 3-oxoadipate enol-lactonase: pcaD (QEV83_15405).
- 1-Acyl-sn-glycerol 3-phosphate <=> Phosphatidate. Phosphatidate + CoA <=> 1-Acyl-sn-glycerol 3-phosphate + Acyl-CoA (R02241, EC 2.3.1.51). Catalysed by 1-acyl-sn-glycerol-3-phosphate acyltransferase: QEV83_18085.
- 2,5-Dioxopentanoate <=> 2-Oxoglutarate. 2,5-Dioxopentanoate + NADP+ + H2O <=> 2-Oxoglutarate + NADPH + H+ (R00264, EC 1.2.1.3). Catalysed by aldehyde dehydrogenase (NAD+): QEV83_12355.
- 3-(Methylthio)propanoyl-CoA <=> 3-(Methylthio)acryloyl-CoA. 3-(Methylthio)propanoyl-CoA + Acceptor <=> 3-(Methylthio)acryloyl-CoA + Reduced acceptor (R11130, EC 1.3.99.41). Catalysed by 3-(methylsulfanyl)propanoyl-CoA dehydrogenase: QEV83_01415, QEV83_17275.
- Prephenate <=> Phenylpyruvate. Prephenate <=> Phenylpyruvate + H2O + CO2 (R01373, EC 4.2.1.51). Catalysed by prephenate dehydratase: QEV83_09595.
- Phenylpyruvate <=> L-Phenylalanine. L-Phenylalanine + 2-Oxoglutarate <=> Phenylpyruvate + L-Glutamate (R00694, EC 2.6.1.1, 2.6.1.9). Catalysed by aspartate aminotransferase: QEV83_05580; histidinol-phosphate aminotransferase: QEV83_06255.
- Prephenate <=> 3-(4-Hydroxyphenyl)pyruvate. Prephenate + NAD+ <=> 3-(4-Hydroxyphenyl)pyruvate + CO2 + NADH + H+ (R01728, EC 1.3.1.12). Catalysed by cyclohexadieny/prephenate dehydrogenase: QEV83_06260.
- L-Arogenate <=> L-Tyrosine. L-Arogenate + NAD+ <=> L-Tyrosine + CO2 + NADH + H+ (R00732, EC 1.3.1.43). Catalysed by cyclohexadieny/prephenate dehydrogenase: QEV83_06260.
- Toluene <=> Benzyl alcohol. Benzyl alcohol + 2 Oxidized ferredoxin + H2O <=> Toluene + Oxygen + 2 Reduced ferredoxin + 2 H+ (R02550, EC 1.14.15.26, 1.14.13.-). Catalysed by toluene monooxygenase system ferredoxin subunit: QEV83_13245.
- L-Arogenate <=> L-Phenylalanine. L-Arogenate <=> L-Phenylalanine + H2O + CO2 (R00691, EC 4.2.1.51). Catalysed by prephenate dehydratase: QEV83_09595.
- UDP-glucuronate <=> UDP-D-xylose. UDP-glucuronate <=> UDP-D-xylose + CO2 (R01384, EC 4.1.1.35). Catalysed by UDP-glucuronate decarboxylase: QEV83_01815.
- L-Ornithine <=> Putrescine. L-Ornithine <=> Putrescine + CO2 (R00670, EC 4.1.1.17). Catalysed by ornithine decarboxylase: QEV83_08435.
- Thiosulfate <=> Tetrathionate. 2 Thiosulfate + 2 Ferricytochrome c <=> Tetrathionate + 2 Ferrocytochrome c (R00029, EC 1.8.2.2). Catalysed by thiosulfate dehydrogenase: QEV83_12890.
- GDP-4-dehydro-6-deoxy-D-mannose <=> GDP-L-fucose. GDP-L-fucose + NADP+ <=> GDP-4-dehydro-6-deoxy-D-mannose + NADPH + H+ (R05692, EC 1.1.1.271). Catalysed by GDP-L-fucose synthase: QEV83_15740.
- Hexadecanoic acid <=> Palmitoyl-CoA. ATP + Hexadecanoic acid + CoA <=> AMP + Palmitoyl-CoA + Diphosphate (R01280, EC 6.2.1.3). Catalysed by long-chain-fatty-acid---CoA ligase: QEV83_01070, QEV83_15220.
- Ubiquinone + NADH + H+ => Ubiquinol + NAD+. Ubiquinone + NADH + H+ + 4 H+ <=> Ubiquinol + NAD+ + 4 H+ (R11945, EC 7.1.1.2). Catalysed by NADH-quinone oxidoreductase subunit A: QEV83_06045; NADH-quinone oxidoreductase subunit B: QEV83_06040; NADH-quinone oxidoreductase subunit C: QEV83_06035; NADH-quinone oxidoreductase subunit D: QEV83_06030; NADH-quinone oxidoreductase subunit E: nuoE (QEV83_06025); NADH-quinone oxidoreductase subunit F: nuoF (QEV83_06020); NADH-quinone oxidoreductase subunit G: nuoG (QEV83_06010); NADH-quinone oxidoreductase subunit H: nuoH (QEV83_06005); NADH-quinone oxidoreductase subunit I: nuoI (QEV83_06000); NADH-quinone oxidoreductase subunit J: QEV83_05995; NADH-quinone oxidoreductase subunit K: nuoK (QEV83_05990); NADH-quinone oxidoreductase subunit L: nuoL (QEV83_05985); NADH-quinone oxidoreductase subunit M: QEV83_05980; NADH-quinone oxidoreductase subunit N: nuoN (QEV83_05975).
- D-Ribose 5-phosphate <=> 5-Phospho-alpha-D-ribose 1-diphosphate. ATP + D-Ribose 5-phosphate <=> AMP + 5-Phospho-alpha-D-ribose 1-diphosphate (R01049, EC 2.7.6.1). Catalysed by ribose-phosphate pyrophosphokinase: QEV83_17590.
- Thiosulfate <=> Sulfate. Thiosulfate + 5 H2O + 8 Ferricytochrome c <=> 2 Sulfate + 8 Ferrocytochrome c + 10 H+ (R10151). Catalysed by sulfur-oxidizing protein SoxY: QEV83_16460.
- 2-Oxoadipate <=> Glutaryl-CoA. 2-Oxoadipate + CoA + NAD+ <=> Glutaryl-CoA + CO2 + NADH + H+ (R01933, EC 1.2.1.-). Catalysed by dihydrolipoyl dehydrogenase: lpdA; 2-oxoglutarate dehydrogenase E2 component (dihydrolipoamide succinyltransferase): odhB.
- Malonyl-[acyl-carrier protein] + Hexadecanoyl-[acp] <=> 3-Oxostearoyl-[acp]. Hexadecanoyl-[acp] + Malonyl-[acyl-carrier protein] <=> 3-Oxostearoyl-[acp] + Acyl-carrier protein + CO2 (R07762, EC 2.3.1.179, 2.3.1.41). Catalysed by 3-oxoacyl-[acyl-carrier-protein] synthase I: fabB; 3-oxoacyl-[acyl-carrier-protein] synthase II: fabF.
- 3-Oxostearoyl-[acp] <=> (3R)-3-Hydroxyoctadecanoyl-[acyl-carrier protein]. 3-Oxostearoyl-[acp] + NADPH + H+ <=> (3R)-3-Hydroxyoctadecanoyl-[acyl-carrier protein] + NADP+ (R07763, EC 1.1.1.100). Catalysed by 3-oxoacyl-[acyl-carrier protein] reductase: fabG, QEV83_15865.
- (3R)-3-Hydroxyoctadecanoyl-[acyl-carrier protein] <=> (2E)-Octadecenoyl-[acp]. (3R)-3-Hydroxyoctadecanoyl-[acyl-carrier protein] <=> (2E)-Octadecenoyl-[acp] + H2O (R07764, EC 2.3.1.-, 4.2.1.-). Catalysed by 3-hydroxyacyl-[acyl-carrier-protein] dehydratase: fabZ.
- (2E)-Octadecenoyl-[acp] <=> Octadecanoyl-[acyl-carrier protein]. (2E)-Octadecenoyl-[acp] + NADH + H+ <=> Octadecanoyl-[acyl-carrier protein] + NAD+ (R07765, EC 1.3.1.9). Catalysed by enoyl-[acyl-carrier protein] reductase I: fabI.
- Retinol <=> Retinal. Retinol + NAD+ <=> Retinal + NADH + H+ (R02124, EC 1.1.1.1). Catalysed by alcohol dehydrogenase, propanol-preferring: QEV83_16565.
- CoA <=> Acyl-carrier protein. CoA + Apo-[acyl-carrier protein] <=> Adenosine 3',5'-bisphosphate + Acyl-carrier protein (R01625, EC 2.7.8.7, 2.7.8.-). Catalysed by holo-[acyl-carrier protein] synthase: acpS (QEV83_11555); 4'-phosphopantetheinyl transferase: QEV83_06220.
- Pantetheine 4'-phosphate <=> Dephospho-CoA. Dephospho-CoA + H2O <=> Pantetheine 4'-phosphate + AMP (R03036, EC 3.6.1.9). Catalysed by nucleoside triphosphate diphosphatase: mazG (QEV83_00865).
- Acetoacetyl-CoA <=> Acetoacetate. Succinyl-CoA + Acetoacetate <=> Succinate + Acetoacetyl-CoA (R00410, EC 2.8.3.5). Catalysed by 3-oxoacid CoA-transferase subunit A: QEV83_17030; 3-oxoacid CoA-transferase subunit B: QEV83_17035.
- Acetoacetyl-CoA <=> (S)-3-Hydroxybutanoyl-CoA. (S)-3-Hydroxybutanoyl-CoA + NADP+ <=> Acetoacetyl-CoA + NADPH + H+ (R01976, EC 1.1.1.157). Catalysed by 3-hydroxybutyryl-CoA dehydrogenase: QEV83_13625.
- (S)-3-Hydroxybutanoyl-CoA <=> (R)-3-Hydroxybutanoyl-CoA (R03276, EC 5.1.2.3). Catalysed by 3-hydroxyacyl-CoA dehydrogenase / enoyl-CoA hydratase / 3-hydroxybutyryl-CoA epimerase: QEV83_17260; 3-hydroxyacyl-CoA dehydrogenase / enoyl-CoA hydratase / 3-hydroxybutyryl-CoA epimerase / enoyl-CoA isomerase: fadB.
- (R)-3-Hydroxybutanoyl-CoA <=> Poly-beta-hydroxybutyrate. n (R)-3-Hydroxybutanoyl-CoA <=> Poly-beta-hydroxybutyrate + n CoA (R04254, EC 2.3.1.304). Catalysed by poly[(R)-3-hydroxyalkanoate] polymerase subunit PhaC: phaC (QEV83_03525), QEV83_08305, QEV83_11025.
- Poly-beta-hydroxybutyrate <=> (R)-3-((R)-3-Hydroxybutanoyloxy)butanoate. Poly-beta-hydroxybutyrate + H2O <=> Poly[(R)-3-hydroxybutanoate]x + (R)-3-((R)-3-Hydroxybutanoyloxy)butanoate (R05118, EC 3.1.1.75). Catalysed by poly(3-hydroxybutyrate) depolymerase: phaZ (QEV83_07740).
- Propanoyl-CoA <=> Propanoyl phosphate. Propanoyl-CoA + Orthophosphate <=> Propanoyl phosphate + CoA (R00921, EC 2.3.1.8). Catalysed by phosphate acetyltransferase: QEV83_08310, QEV83_11020.
- Methylmalonate <=> (R)-Methylmalonyl-CoA. Methylmalonate + CoA + ATP <=> (R)-Methylmalonyl-CoA + AMP + Diphosphate (R03383, EC 6.2.1.-). Catalysed by malonyl-CoA/methylmalonyl-CoA synthetase: QEV83_00560.
- 2,5-Dichloro-4-oxohex-2-enedioate <=> 2,5-Dichloro-carboxymethylenebut-2-en-4-olide. 2,5-Dichloro-carboxymethylenebut-2-en-4-olide + H2O <=> 2,5-Dichloro-4-oxohex-2-enedioate (R06835, EC 3.1.1.45). Catalysed by carboxymethylenebutenolidase: QEV83_14155.
- Fumarate <=> L-Aspartate. L-Aspartate <=> Fumarate + Ammonia (R00490, EC 4.3.1.1). Catalysed by aspartate ammonia-lyase: QEV83_11510.
- L-Glutamate <=> L-Glutamine. L-Glutamine + H2O <=> L-Glutamate + Ammonia (R00256, EC 3.5.1.2, 6.3.5.5). Catalysed by glutaminase: glsA (QEV83_00340); carbamoyl-phosphate synthase large subunit: carB; carbamoyl-phosphate synthase small subunit: carA; phosphoribosylformylglycinamidine synthase subunit PurQ / glutaminase: purQ.
- L-Glutamate <=> D-Glutamate (R00260, EC 5.1.1.3). Catalysed by glutamate racemase: murI (QEV83_00065).
- 2-Oxoglutarate <=> L-Glutamate. 2 L-Glutamate + NADP+ <=> L-Glutamine + 2-Oxoglutarate + NADPH + H+ (R00114, EC 1.4.1.13). Catalysed by glutamate synthase (NADPH) small chain: QEV83_15790.
- L-Glutamate <=> (S)-1-Pyrroline-5-carboxylate. (S)-1-Pyrroline-5-carboxylate + NAD+ + 2 H2O <=> L-Glutamate + NADH + H+ (R00707, EC 1.2.1.88). Catalysed by RHH-type transcriptional regulator, proline utilization regulon repressor / proline dehydrogenase / delta 1-pyrroline-5-carboxylate dehydrogenase: putA.
- (4R)-4-Hydroxy-2-oxoglutarate <=> L-erythro-4-Hydroxyglutamate. L-erythro-4-Hydroxyglutamate + 2-Oxoglutarate <=> (4R)-4-Hydroxy-2-oxoglutarate + L-Glutamate (R05052, EC 2.6.1.1). Catalysed by aspartate aminotransferase: QEV83_05580.
- L-erythro-4-Hydroxyglutamate <=> L-1-Pyrroline-3-hydroxy-5-carboxylate. L-1-Pyrroline-3-hydroxy-5-carboxylate + NAD+ + 2 H2O <=> L-erythro-4-Hydroxyglutamate + NADH + H+ (R04444, EC 1.2.1.88). Catalysed by RHH-type transcriptional regulator, proline utilization regulon repressor / proline dehydrogenase / delta 1-pyrroline-5-carboxylate dehydrogenase: putA.
- L-erythro-4-Hydroxyglutamate <=> L-1-Pyrroline-3-hydroxy-5-carboxylate. L-1-Pyrroline-3-hydroxy-5-carboxylate + NADP+ + 2 H2O <=> L-erythro-4-Hydroxyglutamate + NADPH + H+ (R04445, EC 1.2.1.88). Catalysed by RHH-type transcriptional regulator, proline utilization regulon repressor / proline dehydrogenase / delta 1-pyrroline-5-carboxylate dehydrogenase: putA.
- L-erythro-4-Hydroxyglutamate <=> L-4-Hydroxyglutamate semialdehyde. L-erythro-4-Hydroxyglutamate + NADH + H+ <=> L-4-Hydroxyglutamate semialdehyde + NAD+ + H2O (R05051, EC 1.2.1.88). Catalysed by RHH-type transcriptional regulator, proline utilization regulon repressor / proline dehydrogenase / delta 1-pyrroline-5-carboxylate dehydrogenase: putA.
- (4R)-4-Hydroxy-2-oxoglutarate <=> L-erythro-4-Hydroxyglutamate. D-Aspartate + (4R)-4-Hydroxy-2-oxoglutarate <=> Oxaloacetate + L-erythro-4-Hydroxyglutamate (R05053, EC 2.6.1.21). Catalysed by D-alanine transaminase: QEV83_00850.
- Glyoxylate <=> Glycolate. Glycolate + Acceptor <=> Glyoxylate + Reduced acceptor (R00476, EC 1.1.99.14). Catalysed by glycolate dehydrogenase FAD-linked subunit: QEV83_07115; glycolate dehydrogenase FAD-binding subunit: glcE; glycolate dehydrogenase iron-sulfur subunit: glcF.
- L-Serine + Glyoxylate <=> Glycine + Hydroxypyruvate. L-Serine + Pyruvate <=> Hydroxypyruvate + L-Alanine (R00585, EC 2.6.1.51). Catalysed by alanine-glyoxylate transaminase / serine-glyoxylate transaminase / serine-pyruvate transaminase: QEV83_04565.
- Pyridoxine <=> Pyridoxine phosphate. ATP + Pyridoxine <=> ADP + Pyridoxine phosphate (R01909, EC 2.7.1.35). Catalysed by pyridoxine kinase: pdxY (QEV83_11645).
- Glycine <=> L-Threonine. L-Threonine <=> Glycine + Acetaldehyde (R00751, EC 4.1.2.48). Catalysed by threonine aldolase: QEV83_15780.
- Acetate <=> Acetyl-CoA. ATP + Acetate + CoA <=> ADP + Acetyl-CoA + Orthophosphate (R00229, EC 6.2.1.13). Catalysed by acetate---CoA ligase (ADP-forming): QEV83_11360.
- Acetate <=> Acetyl adenylate. ATP + Acetate <=> Diphosphate + Acetyl adenylate (R00316, EC 6.2.1.1). Catalysed by acetyl-CoA synthetase: acs.
- Acetyl adenylate <=> Acetyl-CoA. Acetyl adenylate + CoA <=> AMP + Acetyl-CoA (R00236, EC 6.2.1.1). Catalysed by acetyl-CoA synthetase: acs.
- Acetaldehyde <=> Acetate. Acetaldehyde + NAD+ + H2O <=> Acetate + NADH + H+ (R00710, EC 1.2.1.3). Catalysed by aldehyde dehydrogenase (NAD+): QEV83_12355.
- Acetaldehyde <=> Acetate. Acetaldehyde + NADP+ + H2O <=> Acetate + NADPH + H+ (R00711, EC 1.2.1.-). Catalysed by aldehyde dehydrogenase: QEV83_17665.
- alpha-D-Ribose 1,2-cyclic phosphate 5-phosphate <=> D-Ribose 1,5-bisphosphate. alpha-D-Ribose 1,2-cyclic phosphate 5-phosphate + H2O <=> D-Ribose 1,5-bisphosphate (R10205, EC 3.1.4.55). Catalysed by phosphoribosyl 1,2-cyclic phosphate phosphodiesterase: QEV83_00875.
- Acetyl phosphate <=> Acetate. Acetyl phosphate + H2O <=> Acetate + Orthophosphate (R00317, EC 3.6.1.7). Catalysed by acylphosphatase: QEV83_15765.
- Pyruvate <=> Acetyl-CoA. Pyruvate + CoA + NAD+ <=> Acetyl-CoA + CO2 + NADH + H+ (R00209, EC 1.2.1.104). Catalysed by pyruvate dehydrogenase E1 component subunit alpha: pdhA (QEV83_02335); pyruvate dehydrogenase E1 component subunit beta: QEV83_02330; dihydrolipoyl dehydrogenase: lpdA; pyruvate dehydrogenase E2 component (dihydrolipoyllysine-residue acetyltransferase): QEV83_02325.
- Pyruvate <=> L-Cysteine. L-Cysteine + H2O <=> Hydrogen sulfide + Pyruvate + Ammonia (R00782, EC 4.4.1.13). Catalysed by cysteine-S-conjugate beta-lyase: metC.
- L-Cystine <=> Thiocysteine. L-Cystine + H2O <=> Pyruvate + Ammonia + Thiocysteine (R02408, EC 4.4.1.13). Catalysed by cysteine-S-conjugate beta-lyase: metC.
- L-Cysteate <=> 3-Sulfopyruvate. L-Cysteate + 2-Oxoglutarate <=> 3-Sulfopyruvate + L-Glutamate (R02433, EC 2.6.1.1). Catalysed by aspartate aminotransferase: QEV83_05580.
- Pyruvate <=> D-Alanine. D-Alanine + 2-Oxoglutarate <=> Pyruvate + D-Glutamate (R01148, EC 2.6.1.21). Catalysed by D-alanine transaminase: QEV83_00850.
- D-Alanine <=> D-Alanyl-D-alanine. ATP + 2 D-Alanine <=> ADP + Orthophosphate + D-Alanyl-D-alanine (R01150, EC 6.3.2.4). Catalysed by D-alanine-D-alanine ligase: QEV83_04845.
- Pyruvate <=> D-Alanine. D-Amino acid + Pyruvate <=> 2-Oxo acid + D-Alanine (R01344, EC 2.6.1.21). Catalysed by D-alanine transaminase: QEV83_00850.
- Pyruvate <=> Mercaptopyruvate. Mercaptopyruvate + Thioredoxin <=> Hydrogen sulfide + Pyruvate + Thioredoxin disulfide (R03105, EC 2.8.1.2). Catalysed by thiosulfate/3-mercaptopyruvate sulfurtransferase: QEV83_10650, sseA (QEV83_13100).
- D-Cysteine <=> Pyruvate. D-Cysteine + H2O <=> Hydrogen sulfide + Ammonia + Pyruvate (R01874, EC 4.4.1.15). Catalysed by D-cysteine desulfhydrase: QEV83_11365.
- Pyruvate <=> Acetate. Pyruvate + Ubiquinone + H2O <=> Acetate + Ubiquinol + CO2 (R03145, EC 1.2.5.1). Catalysed by pyruvate dehydrogenase (quinone): QEV83_00995, poxB (QEV83_07880).
- 3-Sulfinylpyruvate <=> 3-Sulfino-L-alanine. 3-Sulfino-L-alanine + 2-Oxoglutarate <=> 3-Sulfinylpyruvate + L-Glutamate (R02619, EC 2.6.1.1). Catalysed by aspartate aminotransferase: QEV83_05580.
- L-Cysteine + [Enzyme]-cysteine <=> [Enzyme]-S-sulfanylcysteine. [Enzyme]-cysteine + L-Cysteine <=> [Enzyme]-S-sulfanylcysteine + L-Alanine (R07460, EC 2.8.1.7). Catalysed by cysteine desulfurase: QEV83_04230, nifS (QEV83_10695).
- Mercaptopyruvate <=> L-Cysteine. L-Cysteine + 2-Oxoglutarate <=> Mercaptopyruvate + Glutamate (R00896, EC 2.6.1.1). Catalysed by aspartate aminotransferase: QEV83_05580.
- Oxaloacetate <=> Phosphoenolpyruvate. Diphosphate + Oxaloacetate <=> Orthophosphate + Phosphoenolpyruvate + CO2 (R00346, EC 4.1.1.38). Catalysed by phosphoenolpyruvate carboxykinase (diphosphate): QEV83_13585.
- Phosphoenolpyruvate <=> Pyruvate. Nucleoside triphosphate + Pyruvate <=> NDP + Phosphoenolpyruvate (R02320, EC 2.7.1.40). Catalysed by pyruvate kinase: pyk.
- Oxaloacetate <=> L-Aspartate. L-Aspartate + H2O + Oxygen <=> Oxaloacetate + Ammonia + Hydrogen peroxide (R00357, EC 1.4.3.16). Catalysed by L-aspartate oxidase: QEV83_13530.
- Glyoxylate <=> Glycolate. Glycolate + NAD+ <=> Glyoxylate + NADH + H+ (R00717, EC 1.1.1.26, 1.1.1.29). Catalysed by glyoxylate reductase: QEV83_10020; glycerate dehydrogenase: QEV83_04570.
- 2-Oxoglutarate <=> Succinyl-CoA. 2-Oxoglutarate + CoA + NAD+ <=> Succinyl-CoA + CO2 + NADH + H+ (R08549, EC 1.2.1.105). Catalysed by 2-oxoglutarate dehydrogenase E1 component: QEV83_10060; dihydrolipoyl dehydrogenase: lpdA; 2-oxoglutarate dehydrogenase E2 component (dihydrolipoamide succinyltransferase): odhB.
- D-Glutamate <=> D-Glutamine. D-Glutamine + H2O <=> D-Glutamate + Ammonia (R01579, EC 3.5.1.2). Catalysed by glutaminase: glsA; phosphoribosylformylglycinamidine synthase subunit PurQ / glutaminase: purQ.
